A KEGG organism pathway
Organism: Chlamydia psittaci WS/RT/E30 (Prokaryotes > Bacteria > Chlamydiota > Chlamydia)
Projected from a reference pathway through KEGG orthologs, so not all of it need apply to this organism.

[Reactions]
  Succinate + Quinone => Fumarate + Hydroquinone. Quinone + Succinate <=> Hydroquinone + Fumarate (R02164, EC 1.3.5.1). Catalysed by succinate dehydrogenase flavoprotein subunit: sdhA (B601_1044); succinate dehydrogenase iron-sulfur subunit: B601_1043; succinate dehydrogenase cytochrome b subunit: B601_1045.

[Other genes on the map]
  B601_0716: bacterial Cytochrome Ubiquinol Oxidase family protein [K00425; EC 7.1.1.7]
  cydB (B601_0715): cytochrome d ubiquinol oxidase, subunit II [K00426; EC 7.1.1.7]
  B601_0730: ATP synthase alpha/beta chain, C terminal domain protein [K02117; EC 7.1.2.2, 7.2.2.1]
  atpB (B601_0729): V-type ATP synthase beta chain [K02118]
  B601_0728: V-type ATPase, D subunit [K02120]
  atpE (B601_0732): V-type ATP synthase subunit E [K02121]
  B601_0727: V-type ATP synthase subunit I [K02123]
  B601_0726: ATP synthase subunit C family protein [K02124]
  B601_0905: inorganic pyrophosphatase family protein [K01507; EC 3.6.1.1]

The pathway described above: Oxidative phosphorylation - Chlamydia psittaci WS/RT/E30
KEGG pathway cpst00190
Class: Metabolism > Energy metabolism
